KBase model GCF_000145235.1: Starch and sucrose metabolism
Organism: Micromonospora aurantiaca ATCC 27029
9 reactions and 21 genes.
The model file names no subsystems; reactions are grouped by the subsystem or pathway that their identifiers have in BiGG, VMH, KEGG or MetaCyc, so a group may be only a fragment of its pathway.

reaction | equation | compartment | EC | gene rule | PMID
maltose glucohydrolase | H2O + Maltose -> 2 D-Glucose | cytosol | 3.2.1.20 | (MICAU_RS14890 and MICAU_RS25170 and MICAU_RS03825) or (MICAU_RS21215 and MICAU_RS03850) | -
alpha,alpha-Trehalose:orthophosphate beta-D-glucosyltransferase | Phosphate + TRHL <-> D-Glucose + beta-D-Glucose 1-phosphate | cytosol | 2.4.1.64 | MICAU_RS01345 and MICAU_RS02725 | -
Maltose:phosphate 1-beta-D-glucosyltransferase | Phosphate + Maltose <-> D-Glucose + beta-D-Glucose 1-phosphate | cytosol | 2.4.1.8 | MICAU_RS01345 and MICAU_RS02725 | -
beta-D-Glucose 1-phosphate 1,6-phosphomutase | beta-D-Glucose 1-phosphate <-> beta-D-Glucose 6-phosphate | cytosol | 5.4.2.6 | MICAU_RS02720 | -
Maltose alpha-D-glucosylmutase | Maltose <-> TRHL | cytosol | 5.4.99.16 | MICAU_RS25860 | -
ATP:alpha-D-glucose-1-phosphate adenylyltransferase | ATP + Glucose-1-phosphate <-> PPi + ADPglucose | cytosol | 2.7.7.27 | MICAU_RS10545 | -
cellobiose glucohydrolase | H2O + CELB -> 2 beta-D-Glucose | cytosol | 3.2.1.21 | MICAU_RS15405 and MICAU_RS23440 and MICAU_RS03215 and MICAU_RS23435 and MICAU_RS18105 and MICAU_RS28380 and MICAU_RS20750 and MICAU_RS08310 and MICAU_RS15645 | -
Trehalose-6-phosphate phosphohydrolase | H2O + Trehalose 6-phosphate -> Phosphate + TRHL | cytosol | 3.1.3.12 | MICAU_RS24730 and MICAU_RS04280 | -
cellobiose glucohydrolase | H2O + CELB -> 2 D-Glucose | cytosol | 3.2.1.21, 3.2.1.74 | MICAU_RS15405 and MICAU_RS23440 and MICAU_RS03215 and MICAU_RS23435 and MICAU_RS18105 and MICAU_RS28380 and MICAU_RS20750 and MICAU_RS08310 and MICAU_RS15645 | -